firefly bioluminescence in an organism or community that the file does not name
Subsystem of filtered-Reactions.tbl (DriesClose/Validation-PaRMMoSaHN), a genome-scale metabolic model of an organism or community that the file does not name. It holds 15 reactions and 2 genes.

1. cellobiose glucohydrolase (rxn00020_c0), EC 3.2.1.21
   H2O + CELB → 2 beta-D-Glucose  (cytosol)
   Genes: BPNJPA_02445 or BPNJPA_09500

2. cellobiose glucohydrolase (rxn00222_c0), EC 3.2.1.21
   H2O + CELB → 2 D-Glucose  (cytosol)
   Genes: BPNJPA_02445 or BPNJPA_09500

3. beta-glucosidase (methyl-alpha-D-glucoside) (rxn09978_c0), EC 3.2.1.21
   H2O + alpha-Methyl-D-glucoside ⇌ D-Glucose + Methanol  (cytosol)
   Genes: BPNJPA_02445 or BPNJPA_09500

4. beta-glucosidase (rxn09979_c0), EC 3.2.1.21
   H2O + beta-Methylglucoside ⇌ D-Glucose + Methanol  (cytosol)
   Genes: BPNJPA_02445 or BPNJPA_09500

5. beta-D-Glucosyl-2-coumarinate glucohydrolase (rxn03402_c0), EC 3.2.1.21
   H2O + beta-D-Glucosyl-2-coumarinate → D-Glucose + 2-Coumarinate  (cytosol)
   Genes: BPNJPA_02445 or BPNJPA_09500

6. D-Glucoside glucohydrolase (rxn06403_c0), EC 3.2.1.21
   H2O + D-Glucoside → D-Glucose + ROH  (cytosol)
   Genes: BPNJPA_02445 or BPNJPA_09500

7. Cyanoglycoside glucohydrolase (rxn06823_c0), EC 3.2.1.21
   H2O + Cyanoglycoside → D-Glucose + Cyanohydrin  (cytosol)
   Genes: BPNJPA_02445 or BPNJPA_09500

8. cellobiose glucohydrolase (rxn15007_c0), EC 3.2.1.21
   H2O + beta-Cellobiose → 2 beta-D-Glucose  (cytosol)
   Genes: BPNJPA_02445 or BPNJPA_09500

9. cellobiose glucohydrolase (rxn15033_c0), EC 3.2.1.21
   H2O + alpha-Cellobiose → 2 ALPHA-D-GLUCOSE  (cytosol)
   Genes: BPNJPA_02445 or BPNJPA_09500

10. Cyanoglycoside glucohydrolase (rxn15501_c0), EC 3.2.1.21
   H2O + Cyanoglycoside → beta-D-Glucose + Cyanohydrin  (cytosol)
   Genes: BPNJPA_02445 or BPNJPA_09500

11. Cyanoglycoside glucohydrolase (rxn15502_c0), EC 3.2.1.21
   H2O + Cyanoglycoside → Cyanohydrin + ALPHA-D-GLUCOSE  (cytosol)
   Genes: BPNJPA_02445 or BPNJPA_09500

12. beta-D-Glucosyl-2-coumarinate glucohydrolase (rxn15505_c0), EC 3.2.1.21
   H2O + beta-D-Glucosyl-2-coumarinate → beta-D-Glucose + 2-Coumarinate  (cytosol)
   Genes: BPNJPA_02445 or BPNJPA_09500

13. beta-D-Glucosyl-2-coumarinate glucohydrolase (rxn15506_c0), EC 3.2.1.21
   H2O + beta-D-Glucosyl-2-coumarinate → 2-Coumarinate + ALPHA-D-GLUCOSE  (cytosol)
   Genes: BPNJPA_02445 or BPNJPA_09500

14. 1,4-beta-D-Glucan glucohydrolase (rxn15575_c0), EC 3.2.1.21
   H2O + Cellulose → beta-D-Glucose  (cytosol)
   Genes: BPNJPA_02445 or BPNJPA_09500

15. Extracellular cellulose degradation (rxn90112_c0), EC 3.2.1.21
   499 H2O + Cellulose-e0 → 500 D-Glucose  (extracellular space)
   Genes: BPNJPA_02445 or BPNJPA_09500

Genes: BPNJPA_02445, BPNJPA_09500